One subsystem of Bifidobacterium longum infantis ATCC 15697 (SysBioengLab/iLR578), a genome-scale metabolic model of Bifidobacterium longum subsp. infantis: 3 reactions and 1 gene.

- AMP + FAD + 2 H+ + Sulfite ⇌ 5-adenylyl sulfate(2-) + FADH2 in the cytosol. AMP,sulfite:(FAD) oxidoreductase (EC 1.8.99.2), no gene assigned.
- 5 H+ + 3 NADPH + Sulfite → 3 H2O + Hydrogen sulfide + 3 NADP+ in the cytosol. sulfite reductase (NADPH2) (EC 1.8.1.2), no gene assigned.
- H+ + NADPH + Oxidized thioredoxin ⇌ NADP+ + Reduced thioredoxin in the cytosol. Thioredoxin reductase (EC 1.8.1.9), encoded by Blon_2491.

Subsystem: Sulfur metabolism